Inositol phosphate metabolism in Mycobacterium avium subsp. avium ATCC 25291
Subsystem of AGORA 1.03 Mycobacterium avium subsp. avium ATCC 25291, a genome-scale metabolic model of Mycobacterium avium subsp. avium ATCC 25291. It holds 4 reactions and 2 genes.

- 1D-myo-inositol 1-phosphate(2-) ⇌ D-Glucose 6-phosphate in the cytosol. Myo-inositol-1-phosphate isomerase, encoded by g.2261.peg.4581.
- Water + 1D-myo-inositol 1-phosphate(2-) → myo-inositol + hydrogenphosphate in the cytosol. Myo-Inositol 1-Phosphatase (EC 3.1.3.25), encoded by g.2261.peg.2853.
- Water + 1D-myo-inositol 3-phosphate(2-) → myo-inositol + hydrogenphosphate in the cytosol. Myo-Inositol 3-Phosphatase (EC 3.1.3.25), encoded by g.2261.peg.2853.
- Water + 1D-myo-inositol 4-phosphate(2-) → myo-inositol + hydrogenphosphate in the cytosol. Myo-Inositol 4-Phosphatase (EC 3.1.3.25), encoded by g.2261.peg.2853.